Riboflavin metabolism - Desulfuromonas sp. AOP6
KEGG pathway dep00740
Organism: Desulfuromonas sp. AOP6 (Prokaryotes > Bacteria > Thermodesulfobacteriota > Desulfuromonas)
Genes are placed on KEGG's reference pathway by orthology. The organism may not use every step.
Class: Metabolism > Metabolism of cofactors and vitamins

[Riboflavin biosynthesis, plants and bacteria, GTP => riboflavin/FMN/FAD (module M00125, partly present)]
1) GTP => 2,5-Diamino-6-(5-phospho-D-ribosylamino)pyrimidin-4(3H)-one. GTP + 4 H2O <=> Formate + 2,5-Diamino-6-(5-phospho-D-ribosylamino)pyrimidin-4(3H)-one + 2 Orthophosphate (R00425, EC 3.5.4.25). Catalysed by 3,4-dihydroxy 2-butanone 4-phosphate synthase / GTP cyclohydrolase II: ribA (AOP6_1593).
2) 2,5-Diamino-6-(5-phospho-D-ribosylamino)pyrimidin-4(3H)-one => 5-Amino-6-(5'-phosphoribosylamino)uracil. 2,5-Diamino-6-(5-phospho-D-ribosylamino)pyrimidin-4(3H)-one + H2O <=> 5-Amino-6-(5'-phosphoribosylamino)uracil + Ammonia (R03459, EC 3.5.4.26). Catalysed by diaminohydroxyphosphoribosylaminopyrimidine deaminase / 5-amino-6-(5-phosphoribosylamino)uracil reductase: ribD (AOP6_1595).
3) 5-Amino-6-(5'-phosphoribosylamino)uracil => 5-Amino-6-(5'-phospho-D-ribitylamino)uracil. 5-Amino-6-(5'-phospho-D-ribitylamino)uracil + NADP+ <=> 5-Amino-6-(5'-phosphoribosylamino)uracil + NADPH + H+ (R03458, EC 1.1.1.193). Catalysed by diaminohydroxyphosphoribosylaminopyrimidine deaminase / 5-amino-6-(5-phosphoribosylamino)uracil reductase: ribD.
4) 5-Amino-6-(5'-phospho-D-ribitylamino)uracil => 5-Amino-6-(1-D-ribitylamino)uracil. Reaction R07280. No gene is listed for this step.
5) New starting compound: D-Ribulose 5-phosphate => L-3,4-Dihydroxybutan-2-one 4-phosphate. D-Ribulose 5-phosphate <=> L-3,4-Dihydroxybutan-2-one 4-phosphate + Formate (R07281, EC 4.1.99.12). Catalysed by 3,4-dihydroxy 2-butanone 4-phosphate synthase / GTP cyclohydrolase II: ribA.
6) 5-Amino-6-(1-D-ribitylamino)uracil + L-3,4-Dihydroxybutan-2-one 4-phosphate => 6,7-Dimethyl-8-(D-ribityl)lumazine. 5-Amino-6-(1-D-ribitylamino)uracil + L-3,4-Dihydroxybutan-2-one 4-phosphate <=> 6,7-Dimethyl-8-(D-ribityl)lumazine + 2 H2O + Orthophosphate (R04457, EC 2.5.1.78). Catalysed by 6,7-dimethyl-8-ribityllumazine synthase: ribH (AOP6_1592).
7) 6,7-Dimethyl-8-(D-ribityl)lumazine => Riboflavin. 2 6,7-Dimethyl-8-(D-ribityl)lumazine <=> Riboflavin + 5-Amino-6-(1-D-ribitylamino)uracil (R00066, EC 2.5.1.9). Catalysed by riboflavin synthase: ribE (AOP6_1594).
8) Riboflavin => FMN. ATP + Riboflavin <=> ADP + FMN (R00549, EC 2.7.1.26). Catalysed by riboflavin kinase / FMN adenylyltransferase: ribF (AOP6_2009).
9) FMN => FAD. ATP + FMN <=> Diphosphate + FAD (R00161, EC 2.7.7.2). Catalysed by riboflavin kinase / FMN adenylyltransferase: ribF.

[Further reactions]
- Dimethylallyl phosphate + Reduced FMN => Prenylated FMNH2. Dimethylallyl phosphate + Reduced FMN <=> Prenylated FMNH2 + Orthophosphate (R11225, EC 2.5.1.129). Catalysed by flavin prenyltransferase: ubiX (AOP6_0161).
- Dimethylallyl diphosphate => Dimethylallyl phosphate. Dimethylallyl diphosphate + H2O <=> Dimethylallyl phosphate + Orthophosphate (R12896, EC 3.6.1.-). Catalysed by ADP-ribose diphosphatase: AOP6_0491.
- Prenol => Dimethylallyl phosphate. Prenol + ATP <=> Dimethylallyl phosphate + ADP (R12897, EC 2.7.1.-). Catalysed by hydroxyethylthiazole kinase: thiM (AOP6_0318).
